Cardiolipin Biosynthesis CL(16:0/20:4(5Z,8Z,11Z,14Z)/22:5(7Z,10Z,13Z,16Z,19Z)/22:5(4Z,7Z,10Z,13Z,16Z)) (SMP0027341, PW028218)

Organism: Homo sapiens
Category: Metabolic

Summary
Cardiolipin (CL) is an important component of the inner mitochondrial membrane where it constitutes about 20% of the total lipid composition. It is essential for the optimal function of numerous enzymes that are involved in mitochondrial energy metabolism. (Wikipedia) Cardiolipin biosynthesis occurs mainly in the mitochondria, but there also exists an alternative synthesis route for CDP-diacylglycerol that takes place in the endoplasmic reticulum. This second route may supplement this pathway. All membrane-localized enzymes are coloured dark green in the image. First, dihydroxyacetone phosphate (or glycerone phosphate) from glycolysis is used by the cytosolic enzyme glycerol-3-phosphate dehydrogenase [NAD(+)] to synthesize sn-glycerol 3-phosphate. Second, the mitochondrial outer membrane enzyme glycerol-3-phosphate acyltransferase esterifies an acyl-group to the sn-1 position of sn-glycerol 3-phosphate to form 1-acyl-sn-glycerol 3-phosphate (lysophosphatidic acid or LPA). Third, the enzyme 1-acyl-sn-glycerol-3-phosphate acyltransferase converts LPA into phosphatidic acid (PA or 1,2-diacyl-sn-glycerol 3-phosphate) by esterifying an acyl-group to the sn-2 position of the glycerol backbone. PA is then transferred to the inner mitochondrial membrane to continue cardiolipin synthesis. Fourth, magnesium-dependent phosphatidate cytidylyltransferase catalyzes the conversion of PA into CDP-diacylglycerol. Fifth, CDP-diacylglycerol--glycerol-3-phosphate 3-phosphatidyltransferase synthesizes phosphatidylglycerophosphate (PGP). Sixth, phosphatidylglycerophosphatase and protein-tyrosine phosphatase dephosphorylates PGP to form phosphatidylglycerol (PG). Last, cardiolipin synthase catalyzes the synthesis of cardiolipin by transferring a phosphatidyl group from a second CDP-diacylglycerol to PG. It requires a divalent metal cation cofactor.

Reactions
1. NADH + Dihydroxyacetone phosphate + Hydrogen Ion => NAD + Glycerol 3-phosphate; enzyme: Glycerol-3-phosphate dehydrogenase [NAD(+)], cytoplasmic (GPD1)
2. Palmityl-CoA + Glycerol 3-phosphate => Coenzyme A + LPA(16:0/0:0); enzyme: Glycerol-3-phosphate acyltransferase 1, mitochondrial (GPAM)
3. Arachidonyl-CoA + LPA(16:0/0:0) => Coenzyme A + PA(16:0/20:4(5Z,8Z,11Z,14Z)); enzyme: 1-acyl-sn-glycerol-3-phosphate acyltransferase epsilon (AGPAT5)
4. Cytidine triphosphate + PA(16:0/20:4(5Z,8Z,11Z,14Z)) => CDP-DG(16:0/20:4(5Z,8Z,11Z,14Z)) + Pyrophosphate; enzyme: Phosphatidate cytidylyltransferase 2 (CDS2); EC 2.7.7.41
5. CDP-DG(16:0/20:4(5Z,8Z,11Z,14Z)) + Glycerol 3-phosphate => Cytidine monophosphate + PGP(16:0/20:4(5Z,8Z,11Z,14Z)); enzyme: CDP-diacylglycerol--glycerol-3-phosphate 3-phosphatidyltransferase, mitochondrial (PGS1); EC 2.7.8.5
6. Water + PGP(16:0/20:4(5Z,8Z,11Z,14Z)) => PG(16:0/20:4(5Z,8Z,11Z,14Z)) + Phosphate; enzyme: Phosphatidylglycerophosphatase and protein-tyrosine phosphatase 1 (PTPMT1)
7. PG(16:0/20:4(5Z,8Z,11Z,14Z)) + CDP-DG(22:5(7Z,10Z,13Z,16Z,19Z)/22:5(4Z,7Z,10Z,13Z,16Z)) => Cytidine monophosphate + CL(16:0/20:4(5Z,8Z,11Z,14Z)/22:5(7Z,10Z,13Z,16Z,19Z)/22:5(4Z,7Z,10Z,13Z,16Z)); enzyme: Cardiolipin synthase (CRLS1)

Linked pathways
Glycolysis via Dihydroxyacetone phosphate

Proteins
Phosphatidate cytidylyltransferase 2 (CDS2, O95674); Cardiolipin synthase (CRLS1, Q9UJA2); CDP-diacylglycerol--glycerol-3-phosphate 3-phosphatidyltransferase, mitochondrial (PGS1, Q32NB8); Glycerol-3-phosphate acyltransferase 1, mitochondrial (GPAM, Q9HCL2); Glycerol-3-phosphate dehydrogenase [NAD(+)], cytoplasmic (GPD1, P21695); Phosphatidylglycerophosphatase and protein-tyrosine phosphatase 1 (PTPMT1, Q8WUK0); 1-acyl-sn-glycerol-3-phosphate acyltransferase epsilon (AGPAT5, Q9NUQ2)

Metabolites
Arachidonyl-CoA; CDP-DG(16:0/20:4(5Z,8Z,11Z,14Z)); CDP-DG(22:5(7Z,10Z,13Z,16Z,19Z)/22:5(4Z,7Z,10Z,13Z,16Z)); CL(16:0/20:4(5Z,8Z,11Z,14Z)/22:5(7Z,10Z,13Z,16Z,19Z)/22:5(4Z,7Z,10Z,13Z,16Z)); Coenzyme A; Cytidine monophosphate; Cytidine triphosphate; Dihydroxyacetone phosphate; Glycerol 3-phosphate; Hydrogen Ion; LPA(16:0/0:0); NAD; NADH; PA(16:0/20:4(5Z,8Z,11Z,14Z)); PG(16:0/20:4(5Z,8Z,11Z,14Z)); PGP(16:0/20:4(5Z,8Z,11Z,14Z)); Palmityl-CoA; Phosphate; Pyrophosphate; Water

References
PMID 16678169, PMID 21173190, PMID 22409430, PMID 18238778, PMID 16460752, PMID 24549054, PMID 7772607, PMID 14702039, PMID 17974005